model_modified (SysBioChalmers/EnzymeConstrained_humanModels): C5-branched dibasic acid metabolism
Organism: Homo sapiens
8 reactions and 3 genes.

1. HMR_8664, EC 4.2.1.56
   (3S)-citramalyl-CoA <=> H2O + itaconyl-CoA  (mitochondria)

2. HMR_8662, EC 6.2.1.5
   CoA + GTP + itaconate <=> GDP + itaconyl-CoA + Pi  (mitochondria)
   Genes: (SUCLG1 and SUCLG2) or (SUCLA2 and SUCLG1)

3. HMR_8663, EC 6.2.1.5
   ADP + itaconyl-CoA + Pi <=> ATP + CoA + itaconate  (mitochondria)
   Genes: (SUCLG1 and SUCLG2) or (SUCLA2 and SUCLG1)

4. HMR_8665, EC 4.2.1.56
   (3S)-citramalyl-CoA <=> H2O + mesaconyl-CoA  (mitochondria)

5. HMR_8667, EC 6.2.1.5
   ADP + mesaconyl-CoA + Pi <=> ATP + CoA + mesaconate  (mitochondria)
   Genes: (SUCLG1 and SUCLG2) or (SUCLA2 and SUCLG1)

6. HMR_8668, EC 6.2.1.5
   CoA + GTP + mesaconate <=> GDP + mesaconyl-CoA + Pi  (mitochondria)
   Genes: (SUCLG1 and SUCLG2) or (SUCLA2 and SUCLG1)

7. HMR_8669
   H2O + mesaconyl-CoA => acetyl-CoA + pyruvate  (mitochondria)

8. HMR_8666, EC 4.1.3.25
   (3S)-citramalyl-CoA => acetyl-CoA + pyruvate  (mitochondria)

Genes: SUCLG1, SUCLG2, SUCLA2